Steroid biosynthesis in Staphylococcus aureus (strain ED98)
Subsystem of Path2Models BMID000000140730, a genome-scale metabolic model of Staphylococcus aureus (strain ED98). It holds 1 reaction and 1 gene.
The model assigns no subsystems; reactions are grouped by the KEGG pathway of their KEGG reaction, so a group may be only a fragment of its pathway. Arrows are two-way because the pipeline did not curate directions.

reaction | equation | compartment | EC | gene rule | PMID
farnesyl-diphosphate:farnesyl-diphosphate farnesyltransferase | 2 Farnesyl diphosphate <-> diphosphate(3-) + presqualene diphosphate | intracellular | 2.5.1.-, 2.5.1.103, 2.5.1.21, 2.5.1.96 | SAAV_2628 | -